One subsystem of blankName (saracardoso/Metabolic_Models), a genome-scale metabolic model of Homo sapiens: 173 reactions and 4 genes.

reaction | equation | compartment | EC | gene rule | PMID
MAR03538 | cholesterol-ester-laur + H2O => cholesterol + H+ + lauric acid | lysosome | 3.1.1.13 | LIPA or CEL | - Closed in the default model.
MAR03539 | cholesterol-ester-tridec + H2O => cholesterol + H+ + tridecylic acid | lysosome | 3.1.1.13 | LIPA or CEL | - Closed in the default model.
MAR03540 | cholesterol-ester-myrist + H2O => cholesterol + H+ + myristic acid | lysosome | 3.1.1.13 | LIPA or CEL | - Closed in the default model.
MAR03541 | cholesterol-ester-9-tetrade + H2O => (9E)-tetradecenoic acid + cholesterol + H+ | lysosome | 3.1.1.13 | LIPA or CEL | - Closed in the default model.
MAR03542 | cholesterol-ester-7-tetrade + H2O => (7Z)-tetradecenoic acid + cholesterol + H+ | lysosome | 3.1.1.13 | LIPA or CEL | - Closed in the default model.
MAR03543 | cholesterol-ester-5-tetra + H2O => cholesterol + H+ + physeteric acid | lysosome | 3.1.1.13 | LIPA or CEL | - Closed in the default model.
MAR03544 | cholesterol-ester-penta + H2O => cholesterol + H+ + pentadecylic acid | lysosome | 3.1.1.13 | LIPA or CEL | - Closed in the default model.
MAR03545 | cholesterol-ester-palm + H2O => cholesterol + H+ + palmitate | lysosome | 3.1.1.13 | LIPA or CEL | 11230747, 8112342 Closed in the default model.
MAR03546 | cholesterol-ester-7-hexa + H2O => 7-palmitoleic acid + cholesterol + H+ | lysosome | 3.1.1.13 | LIPA or CEL | - Closed in the default model.
MAR03547 | cholesterol-ester-palmn + H2O => cholesterol + H+ + palmitolate | lysosome | 3.1.1.13 | LIPA or CEL | - Closed in the default model.
MAR03548 | cholesterol-ester-hepta + H2O => cholesterol + H+ + margaric acid | lysosome | 3.1.1.13 | LIPA or CEL | - Closed in the default model.
MAR03549 | cholesterol-ester-10-hepta + H2O => (10Z)-heptadecenoic acid + cholesterol + H+ | lysosome | 3.1.1.13 | LIPA or CEL | - Closed in the default model.
MAR03550 | cholesterol-ester-9-heptade + H2O => 9-heptadecylenic acid + cholesterol + H+ | lysosome | 3.1.1.13 | LIPA or CEL | - Closed in the default model.
MAR03551 | cholesterol-ester-stea + H2O => cholesterol + H+ + stearate | lysosome | 3.1.1.13 | LIPA or CEL | 11230747, 8112342 Closed in the default model.
MAR03552 | cholesterol-ester-ol + H2O => cholesterol + H+ + oleate | lysosome | 3.1.1.13 | LIPA or CEL | 11230747, 8112342 Closed in the default model.
MAR03553 | cholesterol-ester-13-octade + H2O => (13Z)-octadecenoic acid + cholesterol + H+ | lysosome | 3.1.1.13 | LIPA or CEL | - Closed in the default model.
MAR03554 | cholesterol-ester-cis-vac + H2O => cholesterol + cis-vaccenic acid + H+ | lysosome | 3.1.1.13 | LIPA or CEL | - Closed in the default model.
MAR03555 | cholesterol-ester-9-octa + H2O => cholesterol + elaidate + H+ | lysosome | 3.1.1.13 | LIPA or CEL | - Closed in the default model.
MAR03556 | cholesterol-ester-7-octade + H2O => (7Z)-octadecenoic acid + cholesterol + H+ | lysosome | 3.1.1.13 | LIPA or CEL | - Closed in the default model.
MAR03557 | cholesterol-ester-6,9-octa + H2O => (6Z,9Z)-octadecadienoic acid + cholesterol + H+ | lysosome | 3.1.1.13 | LIPA or CEL | - Closed in the default model.
MAR03558 | cholesterol-ester-nanode + H2O => cholesterol + H+ + nonadecylic acid | lysosome | 3.1.1.13 | LIPA or CEL | - Closed in the default model.
MAR03559 | cholesterol-ester-eico + H2O => cholesterol + eicosanoate + H+ | lysosome | 3.1.1.13 | LIPA or CEL | - Closed in the default model.
MAR03560 | cholesterol-ester-13-eicose + H2O => (13Z)-eicosenoic acid + cholesterol + H+ | lysosome | 3.1.1.13 | LIPA or CEL | - Closed in the default model.
MAR03561 | cholesterol-ester-11-eico + H2O => cholesterol + cis-gondoic acid + H+ | lysosome | 3.1.1.13 | LIPA or CEL | - Closed in the default model.
MAR03562 | cholesterol-ester-9-eicose + H2O => 9-eicosenoic acid + cholesterol + H+ | lysosome | 3.1.1.13 | LIPA or CEL | - Closed in the default model.
MAR03563 | cholesterol-ester-8,11-eico + H2O => 8,11-eicosadienoic acid + cholesterol + H+ | lysosome | 3.1.1.13 | LIPA or CEL | - Closed in the default model.
MAR03564 | cholesterol-ester-5,8,11-eico + H2O => cholesterol + H+ + mead acid | lysosome | 3.1.1.13 | LIPA or CEL | - Closed in the default model.
MAR03565 | cholesterol-ester-heneico + H2O => cholesterol + H+ + henicosanoic acid | lysosome | 3.1.1.13 | LIPA or CEL | - Closed in the default model.
MAR03566 | cholesterol-ester-docosa + H2O => behenic acid + cholesterol + H+ | lysosome | 3.1.1.13 | LIPA or CEL | - Closed in the default model.
MAR03567 | cholesterol-ester-13-docose + H2O => cholesterol + cis-erucic acid + H+ | lysosome | 3.1.1.13 | LIPA or CEL | - Closed in the default model.
MAR03568 | cholesterol-ester-11-docose + H2O => cholesterol + cis-cetoleic acid + H+ | lysosome | 3.1.1.13 | LIPA or CEL | - Closed in the default model.
MAR03569 | cholesterol-ester-trico + H2O => cholesterol + H+ + tricosanoic acid | lysosome | 3.1.1.13 | LIPA or CEL | - Closed in the default model.
MAR03570 | cholesterol-ester-tetraco + H2O => cholesterol + H+ + lignocerate | lysosome | 3.1.1.13 | LIPA or CEL | - Closed in the default model.
MAR03571 | cholesterol-ester-15-tetra + H2O => cholesterol + H+ + nervonic acid | lysosome | 3.1.1.13 | LIPA or CEL | - Closed in the default model.
MAR03572 | cholesterol-ester-hexacosa + H2O => cerotic acid + cholesterol + H+ | lysosome | 3.1.1.13 | LIPA or CEL | - Closed in the default model.
MAR03573 | cholesterol-ester-hexecose + H2O => cholesterol + H+ + ximenic acid | lysosome | 3.1.1.13 | LIPA or CEL | - Closed in the default model.
MAR03574 | cholesterol-ester-linolen + H2O => cholesterol + H+ + linolenate | lysosome | 3.1.1.13 | LIPA or CEL | - Closed in the default model.
MAR03575 | cholesterol-ester-6,9,12,15-octa + H2O => cholesterol + H+ + stearidonic acid | lysosome | 3.1.1.13 | LIPA or CEL | - Closed in the default model.
MAR03576 | cholesterol-ester-8,11,14,17-eico + H2O => cholesterol + H+ + omega-3-arachidonic acid | lysosome | 3.1.1.13 | LIPA or CEL | - Closed in the default model.
MAR03577 | cholesterol-ester-5,8,11,14,17-eico + H2O => cholesterol + EPA + H+ | lysosome | 3.1.1.13 | LIPA or CEL | - Closed in the default model.
MAR03578 | cholesterol-ester-7,10,13,16,19-docosa + H2O => cholesterol + DPA + H+ | lysosome | 3.1.1.13 | LIPA or CEL | - Closed in the default model.
MAR03579 | cholesterol-ester-9,12,15,18,21-tetra + H2O => (9Z,12Z,15Z,18Z,21Z)-TPA + cholesterol + H+ | lysosome | 3.1.1.13 | LIPA or CEL | - Closed in the default model.
MAR03580 | cholesterol-ester-6,9,12,15,18,21-tetra + H2O => (6Z,9Z,12Z,15Z,18Z,21Z)-THA + cholesterol + H+ | lysosome | 3.1.1.13 | LIPA or CEL | - Closed in the default model.
MAR03581 | cholesterol-ester-4,7,10,13,16,19-doco + H2O => cholesterol + DHA + H+ | lysosome | 3.1.1.13 | LIPA or CEL | - Closed in the default model.
MAR03582 | cholesterol-ester-11,14,17-eico + H2O => (11Z,14Z,17Z)-eicosatrienoic acid + cholesterol + H+ | lysosome | 3.1.1.13 | LIPA or CEL | - Closed in the default model.
MAR03583 | cholesterol-ester-13,16,19-doco + H2O => 13,16,19-docosatrienoic acid + cholesterol + H+ | lysosome | 3.1.1.13 | LIPA or CEL | - Closed in the default model.
MAR03584 | cholesterol-ester-10,13,16,19-docosa + H2O => 10,13,16,19-docosatetraenoic acid + cholesterol + H+ | lysosome | 3.1.1.13 | LIPA or CEL | - Closed in the default model.
MAR03585 | cholesterol-ester-12,15,18,21-tetracosa + H2O => 12,15,18,21-tetracosatetraenoic acid + cholesterol + H+ | lysosome | 3.1.1.13 | LIPA or CEL | - Closed in the default model.
MAR03586 | cholesterol-ester-lin + H2O => cholesterol + H+ + linoleate | lysosome | 3.1.1.13 | LIPA or CEL | 11230747, 8112342 Closed in the default model.
MAR03587 | cholesterol-ester-gamma-lin + H2O => cholesterol + gamma-linolenate + H+ | lysosome | 3.1.1.13 | LIPA or CEL | - Closed in the default model.
MAR03588 | cholesterol-ester-dihomo-gamma + H2O => cholesterol + dihomo-gamma-linolenate + H+ | lysosome | 3.1.1.13 | LIPA or CEL | - Closed in the default model.
MAR03589 | cholesterol-ester-arach + H2O => arachidonate + cholesterol + H+ | lysosome | 3.1.1.13 | LIPA or CEL | 11230747, 8112342 Closed in the default model.
MAR03590 | cholesterol-ester-7,10,13,16-docosa + H2O => adrenic acid + cholesterol + H+ | lysosome | 3.1.1.13 | LIPA or CEL | - Closed in the default model.
MAR03591 | cholesterol-ester-9,12,15,18-tetraco + H2O => (9Z,12Z,15Z,18Z)-TTA + cholesterol + H+ | lysosome | 3.1.1.13 | LIPA or CEL | - Closed in the default model.
MAR03592 | cholesterol-ester-6,9,12,15,18-tetraco + H2O => (6Z,9Z,12Z,15Z,18Z)-TPA + cholesterol + H+ | lysosome | 3.1.1.13 | LIPA or CEL | - Closed in the default model.
MAR03593 | cholesterol-ester-4,7,10,13,16-docosa + H2O => (4Z,7Z,10Z,13Z,16Z)-DPA + cholesterol + H+ | lysosome | 3.1.1.13 | LIPA or CEL | - Closed in the default model.
MAR03594 | cholesterol-ester-11,14-eicosa + H2O => (11Z,14Z)-eicosadienoic acid + cholesterol + H+ | lysosome | 3.1.1.13 | LIPA or CEL | - Closed in the default model.
MAR03595 | cholesterol-ester-13,16-docosa + H2O => (13Z,16Z)-docosadienoic acid + cholesterol + H+ | lysosome | 3.1.1.13 | LIPA or CEL | - Closed in the default model.
MAR03596 | cholesterol-ester-10,13,16-docosa + H2O => 10,13,16-docosatriynoic acid + cholesterol + H+ | lysosome | 3.1.1.13 | LIPA or CEL | - Closed in the default model.
MAR03625 | cholesterol + lauroyl-CoA => cholesterol-ester-laur + CoA | endoplasmic reticulum | 2.3.1.26 | SOAT1 or SOAT2 | - Closed in the default model.
MAR03684 | cholesterol-ester-laur + H2O => cholesterol + H+ + lauric acid | endoplasmic reticulum | 3.1.1.13 | LIPA or CEL | - Closed in the default model.
MAR03626 | cholesterol + tridecanoyl-CoA => cholesterol-ester-tridec + CoA | endoplasmic reticulum | 2.3.1.26 | SOAT1 or SOAT2 | - Closed in the default model.
MAR03685 | cholesterol-ester-tridec + H2O => cholesterol + H+ + tridecylic acid | endoplasmic reticulum | 3.1.1.13 | LIPA or CEL | - Closed in the default model.
MAR03627 | cholesterol + myristoyl-CoA => cholesterol-ester-myrist + CoA | endoplasmic reticulum | 2.3.1.26 | SOAT1 or SOAT2 | - Closed in the default model.
MAR03686 | cholesterol-ester-myrist + H2O => cholesterol + H+ + myristic acid | endoplasmic reticulum | 3.1.1.13 | LIPA or CEL | - Closed in the default model.
MAR03628 | (9E)-tetradecenoyl-CoA + cholesterol => cholesterol-ester-9-tetrade + CoA | endoplasmic reticulum | 2.3.1.26 | SOAT1 or SOAT2 | - Closed in the default model.
MAR03687 | cholesterol-ester-9-tetrade + H2O => (9E)-tetradecenoic acid + cholesterol + H+ | endoplasmic reticulum | 3.1.1.13 | LIPA or CEL | - Closed in the default model.
MAR03629 | (7Z)-tetradecenoyl-CoA + cholesterol => cholesterol-ester-7-tetrade + CoA | endoplasmic reticulum | 2.3.1.26 | SOAT1 or SOAT2 | - Closed in the default model.
MAR03688 | cholesterol-ester-7-tetrade + H2O => (7Z)-tetradecenoic acid + cholesterol + H+ | endoplasmic reticulum | 3.1.1.13 | LIPA or CEL | - Closed in the default model.
MAR03630 | 5-tetradecenoyl-CoA + cholesterol => cholesterol-ester-5-tetra + CoA | endoplasmic reticulum | 2.3.1.26 | SOAT1 or SOAT2 | - Closed in the default model.
MAR03689 | cholesterol-ester-5-tetra + H2O => cholesterol + H+ + physeteric acid | endoplasmic reticulum | 3.1.1.13 | LIPA or CEL | - Closed in the default model.
MAR03631 | cholesterol + pentadecanoyl-CoA => cholesterol-ester-penta + CoA | endoplasmic reticulum | 2.3.1.26 | SOAT1 or SOAT2 | - Closed in the default model.
MAR03690 | cholesterol-ester-penta + H2O => cholesterol + H+ + pentadecylic acid | endoplasmic reticulum | 3.1.1.13 | LIPA or CEL | - Closed in the default model.
MAR03632 | cholesterol + palmitoyl-CoA => cholesterol-ester-palm + CoA | endoplasmic reticulum | 2.3.1.26 | SOAT1 or SOAT2 | 2760547, 7822296, 9242919 Closed in the default model.
MAR03691 | cholesterol-ester-palm + H2O => cholesterol + H+ + palmitate | endoplasmic reticulum | 3.1.1.13 | LIPA or CEL | 11230747, 8112342 Closed in the default model.
MAR03633 | 7-hexadecenoyl-CoA + cholesterol => cholesterol-ester-7-hexa + CoA | endoplasmic reticulum | 2.3.1.26 | SOAT1 or SOAT2 | - Closed in the default model.
MAR03692 | cholesterol-ester-7-hexa + H2O => 7-palmitoleic acid + cholesterol + H+ | endoplasmic reticulum | 3.1.1.13 | LIPA or CEL | - Closed in the default model.
MAR03634 | cholesterol + palmitoleoyl-CoA => cholesterol-ester-palmn + CoA | endoplasmic reticulum | 2.3.1.26 | SOAT1 or SOAT2 | 2760547, 7822296, 9242919 Closed in the default model.
MAR03693 | cholesterol-ester-palmn + H2O => cholesterol + H+ + palmitolate | endoplasmic reticulum | 3.1.1.13 | LIPA or CEL | 11230747, 8112342 Closed in the default model.
MAR03635 | cholesterol + heptadecanoyl-CoA => cholesterol-ester-hepta + CoA | endoplasmic reticulum | 2.3.1.26 | SOAT1 or SOAT2 | - Closed in the default model.
MAR03694 | cholesterol-ester-hepta + H2O => cholesterol + H+ + margaric acid | endoplasmic reticulum | 3.1.1.13 | LIPA or CEL | - Closed in the default model.
MAR03636 | (10Z)-heptadecenoyl-CoA + cholesterol => cholesterol-ester-10-hepta + CoA | endoplasmic reticulum | 2.3.1.26 | SOAT1 or SOAT2 | - Closed in the default model.
MAR03695 | cholesterol-ester-10-hepta + H2O => (10Z)-heptadecenoic acid + cholesterol + H+ | endoplasmic reticulum | 3.1.1.13 | LIPA or CEL | - Closed in the default model.
MAR03637 | 9-heptadecenoyl-CoA + cholesterol => cholesterol-ester-9-heptade + CoA | endoplasmic reticulum | 2.3.1.26 | SOAT1 or SOAT2 | - Closed in the default model.
MAR03696 | cholesterol-ester-9-heptade + H2O => 9-heptadecylenic acid + cholesterol + H+ | endoplasmic reticulum | 3.1.1.13 | LIPA or CEL | - Closed in the default model.
MAR03638 | cholesterol + stearoyl-CoA => cholesterol-ester-stea + CoA | endoplasmic reticulum | 2.3.1.26 | SOAT1 or SOAT2 | 2760547, 7822296, 9242919 Closed in the default model.
MAR03697 | cholesterol-ester-stea + H2O => cholesterol + H+ + stearate | endoplasmic reticulum | 3.1.1.13 | LIPA or CEL | 11230747, 8112342 Closed in the default model.
MAR03639 | (13Z)-octadecenoyl-CoA + cholesterol => cholesterol-ester-13-octade + CoA | endoplasmic reticulum | 2.3.1.26 | SOAT1 or SOAT2 | - Closed in the default model.
MAR03698 | cholesterol-ester-13-octade + H2O => (13Z)-octadecenoic acid + cholesterol + H+ | endoplasmic reticulum | 3.1.1.13 | LIPA or CEL | - Closed in the default model.
MAR03640 | cholesterol + cis-vaccenoyl-CoA => cholesterol-ester-cis-vac + CoA | endoplasmic reticulum | 2.3.1.26 | SOAT1 or SOAT2 | - Closed in the default model.
MAR03699 | cholesterol-ester-cis-vac + H2O => cholesterol + cis-vaccenic acid + H+ | endoplasmic reticulum | 3.1.1.13 | LIPA or CEL | - Closed in the default model.
MAR03641 | cholesterol + oleoyl-CoA => cholesterol-ester-ol + CoA | endoplasmic reticulum | 2.3.1.26 | SOAT1 or SOAT2 | 2760547, 7822296, 9242919 Closed in the default model.
MAR03700 | cholesterol-ester-ol + H2O => cholesterol + H+ + oleate | endoplasmic reticulum | 3.1.1.13 | LIPA or CEL | 11230747, 8112342 Closed in the default model.
MAR03642 | (9E)-octadecenoyl-CoA + cholesterol => cholesterol-ester-9-octa + CoA | endoplasmic reticulum | 2.3.1.26 | SOAT1 or SOAT2 | - Closed in the default model.
MAR03701 | cholesterol-ester-9-octa + H2O => cholesterol + elaidate + H+ | endoplasmic reticulum | 3.1.1.13 | LIPA or CEL | - Closed in the default model.
MAR03643 | (7Z)-octadecenoyl-CoA + cholesterol => cholesterol-ester-7-octade + CoA | endoplasmic reticulum | 2.3.1.26 | SOAT1 or SOAT2 | - Closed in the default model.
MAR03644 | (6Z,9Z)-octadecadienoyl-CoA + cholesterol => cholesterol-ester-6,9-octa + CoA | endoplasmic reticulum | 2.3.1.26 | SOAT1 or SOAT2 | - Closed in the default model.
MAR03703 | cholesterol-ester-6,9-octa + H2O => (6Z,9Z)-octadecadienoic acid + cholesterol + H+ | endoplasmic reticulum | 3.1.1.13 | LIPA or CEL | - Closed in the default model.
MAR03645 | cholesterol + nonadecanoyl-CoA => cholesterol-ester-nanode + CoA | endoplasmic reticulum | 2.3.1.26 | SOAT1 or SOAT2 | - Closed in the default model.
MAR03704 | cholesterol-ester-nanode + H2O => cholesterol + H+ + nonadecylic acid | endoplasmic reticulum | 3.1.1.13 | LIPA or CEL | - Closed in the default model.
MAR03646 | cholesterol + eicosanoyl-CoA => cholesterol-ester-eico + CoA | endoplasmic reticulum | 2.3.1.26 | SOAT1 or SOAT2 | - Closed in the default model.
MAR03705 | cholesterol-ester-eico + H2O => cholesterol + eicosanoate + H+ | endoplasmic reticulum | 3.1.1.13 | LIPA or CEL | - Closed in the default model.
MAR03647 | (13Z)-eicosenoyl-CoA + cholesterol => cholesterol-ester-13-eicose + CoA | endoplasmic reticulum | 2.3.1.26 | SOAT1 or SOAT2 | - Closed in the default model.
MAR03706 | cholesterol-ester-13-eicose + H2O => (13Z)-eicosenoic acid + cholesterol + H+ | endoplasmic reticulum | 3.1.1.13 | LIPA or CEL | - Closed in the default model.
MAR03648 | (11Z)-eicosenoyl-CoA + cholesterol => cholesterol-ester-11-eico + CoA | endoplasmic reticulum | 2.3.1.26 | SOAT1 or SOAT2 | - Closed in the default model.
MAR03707 | cholesterol-ester-11-eico + H2O => cholesterol + cis-gondoic acid + H+ | endoplasmic reticulum | 3.1.1.13 | LIPA or CEL | - Closed in the default model.
MAR03649 | 9-eicosenoyl-CoA + cholesterol => cholesterol-ester-9-eicose + CoA | endoplasmic reticulum | 2.3.1.26 | SOAT1 or SOAT2 | - Closed in the default model.
MAR03708 | cholesterol-ester-9-eicose + H2O => 9-eicosenoic acid + cholesterol + H+ | endoplasmic reticulum | 3.1.1.13 | LIPA or CEL | - Closed in the default model.
MAR03650 | (8Z,11Z)-eicosadienoyl-CoA + cholesterol => cholesterol-ester-8,11-eico + CoA | endoplasmic reticulum | 2.3.1.26 | SOAT1 or SOAT2 | - Closed in the default model.
MAR03709 | cholesterol-ester-8,11-eico + H2O => 8,11-eicosadienoic acid + cholesterol + H+ | endoplasmic reticulum | 3.1.1.13 | LIPA or CEL | - Closed in the default model.
MAR03651 | (5Z,8Z,11Z)-eicosatrienoyl-CoA + cholesterol => cholesterol-ester-5,8,11-eico + CoA | endoplasmic reticulum | 2.3.1.26 | SOAT1 or SOAT2 | - Closed in the default model.
MAR03710 | cholesterol-ester-5,8,11-eico + H2O => cholesterol + H+ + mead acid | endoplasmic reticulum | 3.1.1.13 | LIPA or CEL | - Closed in the default model.
MAR03652 | cholesterol + heneicosanoyl-CoA => cholesterol-ester-heneico + CoA | endoplasmic reticulum | 2.3.1.26 | SOAT1 or SOAT2 | - Closed in the default model.
MAR03711 | cholesterol-ester-heneico + H2O => cholesterol + H+ + henicosanoic acid | endoplasmic reticulum | 3.1.1.13 | LIPA or CEL | - Closed in the default model.
MAR03653 | cholesterol + docosanoyl-CoA => cholesterol-ester-docosa + CoA | endoplasmic reticulum | 2.3.1.26 | SOAT1 or SOAT2 | - Closed in the default model.
MAR03712 | cholesterol-ester-docosa + H2O => behenic acid + cholesterol + H+ | endoplasmic reticulum | 3.1.1.13 | LIPA or CEL | - Closed in the default model.
MAR03654 | (13Z)-docosenoyl-CoA + cholesterol => cholesterol-ester-13-docose + CoA | endoplasmic reticulum | 2.3.1.26 | SOAT1 or SOAT2 | - Closed in the default model.
MAR03713 | cholesterol-ester-13-docose + H2O => cholesterol + cis-erucic acid + H+ | endoplasmic reticulum | 3.1.1.13 | LIPA or CEL | - Closed in the default model.
MAR03655 | (11Z)-docosenoyl-CoA + cholesterol => cholesterol-ester-11-docose + CoA | endoplasmic reticulum | 2.3.1.26 | SOAT1 or SOAT2 | - Closed in the default model.
MAR03714 | cholesterol-ester-11-docose + H2O => cholesterol + cis-cetoleic acid + H+ | endoplasmic reticulum | 3.1.1.13 | LIPA or CEL | - Closed in the default model.
MAR03656 | cholesterol + tricosanoyl-CoA => cholesterol-ester-trico + CoA | endoplasmic reticulum | 2.3.1.26 | SOAT1 or SOAT2 | - Closed in the default model.
MAR03715 | cholesterol-ester-trico + H2O => cholesterol + H+ + tricosanoic acid | endoplasmic reticulum | 3.1.1.13 | LIPA or CEL | - Closed in the default model.
MAR03657 | cholesterol + tetracosanoyl-CoA => cholesterol-ester-tetraco + CoA | endoplasmic reticulum | 2.3.1.26 | SOAT1 or SOAT2 | - Closed in the default model.
MAR03716 | cholesterol-ester-tetraco + H2O => cholesterol + H+ + lignocerate | endoplasmic reticulum | 3.1.1.13 | LIPA or CEL | - Closed in the default model.
MAR03658 | (15Z)-tetracosenoyl-CoA + cholesterol => cholesterol-ester-15-tetra + CoA | endoplasmic reticulum | 2.3.1.26 | SOAT1 or SOAT2 | - Closed in the default model.
MAR03717 | cholesterol-ester-15-tetra + H2O => cholesterol + H+ + nervonic acid | endoplasmic reticulum | 3.1.1.13 | LIPA or CEL | - Closed in the default model.
MAR03659 | cholesterol + hexacosanoyl-CoA => cholesterol-ester-hexacosa + CoA | endoplasmic reticulum | 2.3.1.26 | SOAT1 or SOAT2 | - Closed in the default model.
MAR03718 | cholesterol-ester-hexacosa + H2O => cerotic acid + cholesterol + H+ | endoplasmic reticulum | 3.1.1.13 | LIPA or CEL | - Closed in the default model.
MAR03660 | cholesterol + hexacosenoyl-CoA => cholesterol-ester-hexecose + CoA | endoplasmic reticulum | 2.3.1.26 | SOAT1 or SOAT2 | - Closed in the default model.
MAR03719 | cholesterol-ester-hexecose + H2O => cholesterol + H+ + ximenic acid | endoplasmic reticulum | 3.1.1.13 | LIPA or CEL | - Closed in the default model.
MAR03661 | cholesterol + linolenoyl-CoA => cholesterol-ester-linolen + CoA | endoplasmic reticulum | 2.3.1.26 | SOAT1 or SOAT2 | 2760547, 7822296, 9242919 Closed in the default model.
MAR03720 | cholesterol-ester-linolen + H2O => cholesterol + H+ + linolenate | endoplasmic reticulum | 3.1.1.13 | LIPA or CEL | 11230747, 8112342 Closed in the default model.
MAR03662 | (6Z,9Z,12Z,15Z)-octadecatetraenoyl-CoA + cholesterol => cholesterol-ester-6,9,12,15-octa + CoA | endoplasmic reticulum | 2.3.1.26 | SOAT1 or SOAT2 | - Closed in the default model.
MAR03721 | cholesterol-ester-6,9,12,15-octa + H2O => cholesterol + H+ + stearidonic acid | endoplasmic reticulum | 3.1.1.13 | LIPA or CEL | - Closed in the default model.
MAR03663 | (8Z,11Z,14Z,17Z)-eicosatetraenoyl-CoA + cholesterol => cholesterol-ester-8,11,14,17-eico + CoA | endoplasmic reticulum | 2.3.1.26 | SOAT1 or SOAT2 | - Closed in the default model.
MAR03722 | cholesterol-ester-8,11,14,17-eico + H2O => cholesterol + H+ + omega-3-arachidonic acid | endoplasmic reticulum | 3.1.1.13 | LIPA or CEL | - Closed in the default model.
MAR03664 | (5Z,8Z,11Z,14Z,17Z)-eicosapentaenoyl-CoA + cholesterol => cholesterol-ester-5,8,11,14,17-eico + CoA | endoplasmic reticulum | 2.3.1.26 | SOAT1 or SOAT2 | - Closed in the default model.
MAR03723 | cholesterol-ester-5,8,11,14,17-eico + H2O => cholesterol + EPA + H+ | endoplasmic reticulum | 3.1.1.13 | LIPA or CEL | - Closed in the default model.
MAR03665 | (7Z,10Z,13Z,16Z,19Z)-docosapentaenoyl-CoA + cholesterol => cholesterol-ester-7,10,13,16,19-docosa + CoA | endoplasmic reticulum | 2.3.1.26 | SOAT1 or SOAT2 | - Closed in the default model.
MAR03724 | cholesterol-ester-7,10,13,16,19-docosa + H2O => cholesterol + DPA + H+ | endoplasmic reticulum | 3.1.1.13 | LIPA or CEL | - Closed in the default model.
MAR03666 | (9Z,12Z,15Z,18Z,21Z)-tetracosapentaenoyl-CoA + cholesterol => cholesterol-ester-9,12,15,18,21-tetra + CoA | endoplasmic reticulum | 2.3.1.26 | SOAT1 or SOAT2 | - Closed in the default model.
MAR03725 | cholesterol-ester-9,12,15,18,21-tetra + H2O => (9Z,12Z,15Z,18Z,21Z)-TPA + cholesterol + H+ | endoplasmic reticulum | 3.1.1.13 | LIPA or CEL | - Closed in the default model.
MAR03667 | (6Z,9Z,12Z,15Z,18Z,21Z)-tetracosahexaenoyl-CoA + cholesterol => cholesterol-ester-6,9,12,15,18,21-tetra + CoA | endoplasmic reticulum | 2.3.1.26 | SOAT1 or SOAT2 | - Closed in the default model.
MAR03726 | cholesterol-ester-6,9,12,15,18,21-tetra + H2O => (6Z,9Z,12Z,15Z,18Z,21Z)-THA + cholesterol + H+ | endoplasmic reticulum | 3.1.1.13 | LIPA or CEL | - Closed in the default model.
MAR03668 | (4Z,7Z,10Z,13Z,16Z,19Z)-docosahexaenoyl-CoA + cholesterol => cholesterol-ester-4,7,10,13,16,19-doco + CoA | endoplasmic reticulum | 2.3.1.26 | SOAT1 or SOAT2 | - Closed in the default model.
MAR03727 | cholesterol-ester-4,7,10,13,16,19-doco + H2O => cholesterol + DHA + H+ | endoplasmic reticulum | 3.1.1.13 | LIPA or CEL | - Closed in the default model.
MAR03669 | (11Z,14Z,17Z)-eicosatrienoyl-CoA + cholesterol => cholesterol-ester-11,14,17-eico + CoA | endoplasmic reticulum | 2.3.1.26 | SOAT1 or SOAT2 | - Closed in the default model.
MAR03728 | cholesterol-ester-11,14,17-eico + H2O => (11Z,14Z,17Z)-eicosatrienoic acid + cholesterol + H+ | endoplasmic reticulum | 3.1.1.13 | LIPA or CEL | - Closed in the default model.
MAR03670 | 13,16,19-docosatrienoyl-CoA + cholesterol => cholesterol-ester-13,16,19-doco + CoA | endoplasmic reticulum | 2.3.1.26 | SOAT1 or SOAT2 | - Closed in the default model.
MAR03729 | cholesterol-ester-13,16,19-doco + H2O => 13,16,19-docosatrienoic acid + cholesterol + H+ | endoplasmic reticulum | 3.1.1.13 | LIPA or CEL | - Closed in the default model.
MAR03671 | 10,13,16,19-docosatetraenoyl-CoA + cholesterol => cholesterol-ester-10,13,16,19-docosa + CoA | endoplasmic reticulum | 2.3.1.26 | SOAT1 or SOAT2 | - Closed in the default model.
MAR03672 | 12,15,18,21-tetracosatetraenoyl-CoA + cholesterol => cholesterol-ester-12,15,18,21-tetracosa + CoA | endoplasmic reticulum | 2.3.1.26 | SOAT1 or SOAT2 | - Closed in the default model.
MAR03673 | cholesterol + linoleoyl-CoA => cholesterol-ester-lin + CoA | endoplasmic reticulum | 2.3.1.26 | SOAT1 or SOAT2 | 2760547, 7822296, 9242919 Closed in the default model.
MAR03732 | cholesterol-ester-lin + H2O => cholesterol + H+ + linoleate | endoplasmic reticulum | 3.1.1.13 | LIPA or CEL | 11230747, 8112342 Closed in the default model.
MAR03674 | cholesterol + gamma-linolenoyl-CoA => cholesterol-ester-gamma-lin + CoA | endoplasmic reticulum | 2.3.1.26 | SOAT1 or SOAT2 | 2760547, 7822296, 9242919 Closed in the default model.
MAR03733 | cholesterol-ester-gamma-lin + H2O => cholesterol + gamma-linolenate + H+ | endoplasmic reticulum | 3.1.1.13 | LIPA or CEL | 11230747, 8112342 Closed in the default model.
MAR03675 | cholesterol + dihomo-gamma-linolenoyl-CoA => cholesterol-ester-dihomo-gamma + CoA | endoplasmic reticulum | 2.3.1.26 | SOAT1 or SOAT2 | - Closed in the default model.
MAR03734 | cholesterol-ester-dihomo-gamma + H2O => cholesterol + dihomo-gamma-linolenate + H+ | endoplasmic reticulum | 3.1.1.13 | LIPA or CEL | - Closed in the default model.
MAR03676 | arachidonyl-CoA + cholesterol => cholesterol-ester-arach + CoA | endoplasmic reticulum | 2.3.1.26 | SOAT1 or SOAT2 | 2760547, 7822296, 9242919 Closed in the default model.
MAR03735 | cholesterol-ester-arach + H2O => arachidonate + cholesterol + H+ | endoplasmic reticulum | 3.1.1.13 | LIPA or CEL | 11230747, 8112342 Closed in the default model.
MAR03677 | (7Z,10Z,13Z,16Z)-docosatetraenoyl-CoA + cholesterol => cholesterol-ester-7,10,13,16-docosa + CoA | endoplasmic reticulum | 2.3.1.26 | SOAT1 or SOAT2 | - Closed in the default model.
MAR03736 | cholesterol-ester-7,10,13,16-docosa + H2O => adrenic acid + cholesterol + H+ | endoplasmic reticulum | 3.1.1.13 | LIPA or CEL | - Closed in the default model.
MAR03678 | (9Z,12Z,15Z,18Z)-tetracosatetraenoyl-CoA + cholesterol => cholesterol-ester-9,12,15,18-tetraco + CoA | endoplasmic reticulum | 2.3.1.26 | SOAT1 or SOAT2 | - Closed in the default model.
MAR03737 | cholesterol-ester-9,12,15,18-tetraco + H2O => (9Z,12Z,15Z,18Z)-TTA + cholesterol + H+ | endoplasmic reticulum | 3.1.1.13 | LIPA or CEL | - Closed in the default model.
MAR03679 | (6Z,9Z,12Z,15Z,18Z)-tetracosapentaenoyl-CoA + cholesterol => cholesterol-ester-6,9,12,15,18-tetraco + CoA | endoplasmic reticulum | 2.3.1.26 | SOAT1 or SOAT2 | - Closed in the default model.
MAR03738 | cholesterol-ester-6,9,12,15,18-tetraco + H2O => (6Z,9Z,12Z,15Z,18Z)-TPA + cholesterol + H+ | endoplasmic reticulum | 3.1.1.13 | LIPA or CEL | - Closed in the default model.
MAR03680 | (4Z,7Z,10Z,13Z,16Z)-docosapentaenoyl-CoA + cholesterol => cholesterol-ester-4,7,10,13,16-docosa + CoA | endoplasmic reticulum | 2.3.1.26 | SOAT1 or SOAT2 | - Closed in the default model.
MAR03739 | cholesterol-ester-4,7,10,13,16-docosa + H2O => (4Z,7Z,10Z,13Z,16Z)-DPA + cholesterol + H+ | endoplasmic reticulum | 3.1.1.13 | LIPA or CEL | - Closed in the default model.
MAR03681 | (11Z,14Z)-eicosadienoyl-CoA + cholesterol => cholesterol-ester-11,14-eicosa + CoA | endoplasmic reticulum | 2.3.1.26 | SOAT1 or SOAT2 | - Closed in the default model.
MAR03740 | cholesterol-ester-11,14-eicosa + H2O => (11Z,14Z)-eicosadienoic acid + cholesterol + H+ | endoplasmic reticulum | 3.1.1.13 | LIPA or CEL | - Closed in the default model.
MAR03682 | (13Z,16Z)-docosadienoyl-CoA + cholesterol => cholesterol-ester-13,16-docosa + CoA | endoplasmic reticulum | 2.3.1.26 | SOAT1 or SOAT2 | - Closed in the default model.
MAR03741 | cholesterol-ester-13,16-docosa + H2O => (13Z,16Z)-docosadienoic acid + cholesterol + H+ | endoplasmic reticulum | 3.1.1.13 | LIPA or CEL | - Closed in the default model.
MAR03683 | 10,13,16-docosatrienoyl-CoA + cholesterol => cholesterol-ester-10,13,16-docosa + CoA | endoplasmic reticulum | 2.3.1.26 | SOAT1 or SOAT2 | - Closed in the default model.

Genes: LIPA, CEL, SOAT1, SOAT2

Subsystem: Formation and hydrolysis of cholesterol esters